# Cardiolipin Biosynthesis CL(a-13:0/a-25:0/i-14:0/a-17:0) (SMP0045081, PW045985)

Organism: Homo sapiens
Category: Disease

## Summary
Cardiolipin (CL) is an important component of the inner mitochondrial membrane where it constitutes about 20% of the total lipid composition. It is essential for the optimal function of numerous enzymes that are involved in mitochondrial energy metabolism. (Wikipedia) Cardiolipin biosynthesis occurs mainly in the mitochondria, but there also exists an alternative synthesis route for CDP-diacylglycerol that takes place in the endoplasmic reticulum. This second route may supplement this pathway. All membrane-localized enzymes are coloured dark green in the image. First, dihydroxyacetone phosphate (or glycerone phosphate) from glycolysis is used by the cytosolic enzyme glycerol-3-phosphate dehydrogenase [NAD(+)] to synthesize sn-glycerol 3-phosphate. Second, the mitochondrial outer membrane enzyme glycerol-3-phosphate acyltransferase esterifies an acyl-group to the sn-1 position of sn-glycerol 3-phosphate to form 1-acyl-sn-glycerol 3-phosphate (lysophosphatidic acid or LPA). Third, the enzyme 1-acyl-sn-glycerol-3-phosphate acyltransferase converts LPA into phosphatidic acid (PA or 1,2-diacyl-sn-glycerol 3-phosphate) by esterifying an acyl-group to the sn-2 position of the glycerol backbone. PA is then transferred to the inner mitochondrial membrane to continue cardiolipin synthesis. Fourth, magnesium-dependent phosphatidate cytidylyltransferase catalyzes the conversion of PA into CDP-diacylglycerol. Fifth, CDP-diacylglycerol--glycerol-3-phosphate 3-phosphatidyltransferase synthesizes phosphatidylglycerophosphate (PGP). Sixth, phosphatidylglycerophosphatase and protein-tyrosine phosphatase dephosphorylates PGP to form phosphatidylglycerol (PG). Last, cardiolipin synthase catalyzes the synthesis of cardiolipin by transferring a phosphatidyl group from a second CDP-diacylglycerol to PG. It requires a divalent metal cation cofactor. Newly synthesized cardiolipins undergo remodeling, a process carried out by the enzyme tafazzin. A mutated tafazzin gene disrupts this post-synthetic remodeling and causes Barth syndrome (BTHS), an X-linked human disease (PMID: 16973164). BTHS patients seem to lack acyl specificity and consequently, many potential cardiolipin species can exist (PMID: 16226238).

## Reactions
1. NADH + Dihydroxyacetone phosphate + Hydrogen Ion => NAD + Glycerol 3-phosphate; catalysed by Glycerol-3-phosphate dehydrogenase [NAD(+)], cytoplasmic (GPD1)
2. Anteisotridecanoyl-CoA + Glycerol 3-phosphate => Coenzyme A + LPA(a-13:0/0:0); catalysed by Glycerol-3-phosphate acyltransferase 1, mitochondrial (GPAM)
3. Anteisopentacosanoyl-CoA + LPA(a-13:0/0:0) => Coenzyme A + PA(a-13:0/a-25:0); catalysed by 1-acyl-sn-glycerol-3-phosphate acyltransferase epsilon (AGPAT5)
4. Cytidine triphosphate + PA(a-13:0/a-25:0) => CDP-DG(a-13:0/a-25:0) + Pyrophosphate; catalysed by Phosphatidate cytidylyltransferase 2 (CDS2); EC 2.7.7.41
5. CDP-DG(a-13:0/a-25:0) + Glycerol 3-phosphate => PGP(a-13:0/a-25:0) + Cytidine monophosphate; catalysed by CDP-diacylglycerol--glycerol-3-phosphate 3-phosphatidyltransferase, mitochondrial (PGS1); EC 2.7.8.5
6. PGP(a-13:0/a-25:0) + Water => PG(a-13:0/a-25:0) + Phosphate; catalysed by Phosphatidylglycerophosphatase and protein-tyrosine phosphatase 1 (PTPMT1)
7. PG(a-13:0/a-25:0) + CDP-DG(i-14:0/a-17:0) => Cytidine monophosphate + CL(a-13:0/a-25:0/i-14:0/a-17:0); catalysed by Cardiolipin synthase (CRLS1)

## Linked pathways
Glycolysis via Dihydroxyacetone phosphate

## Proteins
Phosphatidate cytidylyltransferase 2 (CDS2, O95674); Cardiolipin synthase (CRLS1, Q9UJA2); CDP-diacylglycerol--glycerol-3-phosphate 3-phosphatidyltransferase, mitochondrial (PGS1, Q32NB8); Glycerol-3-phosphate acyltransferase 1, mitochondrial (GPAM, Q9HCL2); Glycerol-3-phosphate dehydrogenase [NAD(+)], cytoplasmic (GPD1, P21695); Phosphatidylglycerophosphatase and protein-tyrosine phosphatase 1 (PTPMT1, Q8WUK0); 1-acyl-sn-glycerol-3-phosphate acyltransferase epsilon (AGPAT5, Q9NUQ2)

## Metabolites
Anteisopentacosanoyl-CoA; Anteisotridecanoyl-CoA; CDP-DG(a-13:0/a-25:0); CDP-DG(i-14:0/a-17:0); CL(a-13:0/a-25:0/i-14:0/a-17:0); Coenzyme A; Cytidine monophosphate; Cytidine triphosphate; Dihydroxyacetone phosphate; Glycerol 3-phosphate; Hydrogen Ion; LPA(a-13:0/0:0); NAD; NADH; PA(a-13:0/a-25:0); PG(a-13:0/a-25:0); PGP(a-13:0/a-25:0); Phosphate; Pyrophosphate; Water

## References
PMID 16678169, PMID 21173190, PMID 22409430, PMID 18238778, PMID 16460752, PMID 24549054, PMID 7772607, PMID 14702039, PMID 17974005